SRR9220004.asm1 (Gibbons-Lab/2021_microbiome_course_data): Lysine metabolism
Organism: an organism or community that the file does not name
5 reactions and 3 genes.
The model file names no subsystems; reactions are grouped by the subsystem or pathway that their identifiers have in BiGG, VMH, KEGG or MetaCyc, so a group may be only a fragment of its pathway.

- L 2 Aminoadipate 6 semialdehyde + H2O + NAD+ -> L 2 Aminoadipate + 2 H+ + NADH in the cytosol. L-aminoadipate-semialdehyde dehydrogenase (NADH) (EC 1.2.1.31), no gene assigned.
- 2 Oxoadipate + L-Glutamate <-> L 2 Aminoadipate + 2-Oxoglutarate in the cytosol. 2 aminoadipate transaminase (EC 2.6.1.39), encoded by k141_15_9 or k141_16_245.
- ATP + CoA + Glutarate -> ADP + Glutaryl-CoA mitochondria + Phosphate in the cytosol. Glutaryl-CoA synthetase (EC 6.2.1.6), encoded by k141_16_277.
- S-Glutaryldihydrolipoamide + CoA <-> Dihydrolipoamide + Glutaryl-CoA mitochondria in the cytosol. Glutaryl CoAdihydrolipoamide S succinyltransferase (EC 2.3.1.61), no gene assigned.
- 2 Oxoadipate + H+ + Lipoamide -> S-Glutaryldihydrolipoamide + CO2 in the cytosol. 2 Oxoadipatelipoamde 2 oxidoreductase decarboxylating and acceptor succinylating (EC 1.2.4.2), no gene assigned.